EMBL GEMs Clostridium ventriculi 2789STDY5834858: Alternate Carbon Metabolism
Organism: Clostridium ventriculi 2789STDY5834858
66 reactions and 55 genes.
The model file names no subsystems; reactions are grouped by the subsystem or pathway that their identifiers have in BiGG, VMH, KEGG or MetaCyc, so a group may be only a fragment of its pathway.

- 5-Dehydro-D-gluconate + H+ + Nicotinamide adenine dinucleotide phosphate - reduced <-> D-Gluconate + Nicotinamide adenine dinucleotide phosphate in the cytosol. 5-dehydro-D-gluconate reductase (EC 1.1.1.69), encoded by WP_055259850.1.
- Arbutin 6-phosphate + H2O -> D-Glucose 6-phosphate + Hydroquinone in the cytosol. Arbutin 6-phosphate glucohydrolase (EC 3.2.1.86), encoded by WP_055258530.1 or WP_055258889.1.
- D-Glucose 1-phosphate <-> D-Glucose 6-phosphate in the cytosol. Phosphoglucomutase (EC 5.4.2.5), encoded by WP_055258481.1.
- D-Glucose 6-phosphate + UDPglucose -> H+ + Alpha,alpha'-Trehalose 6-phosphate + UDP in the cytosol. Alpha,alpha-trehalose-phosphate synthase (UDP-forming) (EC 2.4.1.15), no gene assigned.
- H2O + Alpha,alpha'-Trehalose 6-phosphate -> D-Glucose 6-phosphate + D-Glucose in the cytosol. Trehalose-6-phosphate hydrolase (EC 3.2.1.93), encoded by WP_055257584.1.
- D-Glyceraldehyde + H+ + Nicotinamide adenine dinucleotide - reduced <-> Glycerol + Nicotinamide adenine dinucleotide in the cytosol. Alcohol dehydrogenase (glycerol) (EC 1.1.1.72), encoded by WP_055258511.1 or WP_055258844.1.
- Glycerol + Nicotinamide adenine dinucleotide -> Dihydroxyacetone + H+ + Nicotinamide adenine dinucleotide - reduced in the cytosol. Glycerol dehydrogenase (EC 1.1.1.6), encoded by WP_055258058.1.
- Nicotinamide adenine dinucleotide + Butanol <-> Butanal + H+ + Nicotinamide adenine dinucleotide - reduced in the cytosol. Alcohol dehydrogenase (butanol) (EC 1.1.1, 1.1.1.-), encoded by WP_055258759.1 or WP_055258844.1.
- D-Altronate -> 2-Dehydro-3-deoxy-D-gluconate + H2O in the cytosol. Altronate hydrolase (EC 4.2.1.7), encoded by WP_055260040.1.
- 2-Dehydro-3-deoxy-D-gluconate + ATP -> 2-Dehydro-3-deoxy-D-gluconate 6-phosphate + ADP + H+ in the cytosol. 2-dehydro-3-deoxygluconokinase (EC 2.7.1.45), encoded by WP_055260044.1.
- N-Acetyl-D-mannosamine + ATP -> N-Acetyl-D-mannosamine 6-phosphate + ADP + H+ in the cytosol. N-acetyl-D-mannosamine kinase (EC 2.7.1.60), encoded by WP_055257048.1.
- N-Acetyl-D-mannosamine 6-phosphate <-> N-Acetyl-D-glucosamine 6-phosphate in the cytosol. N-acetylmannosamine 6-phosphate epimerase (EC 5.1.3.9), no gene assigned.
- D Arabinose <-> D-Ribulose in the cytosol. L-fucose isomerase (EC 5.3.1.3), encoded by WP_055257509.1.
- L-ascorbate-6-phosphate + H2O -> 3-keto-L-gulonate-6-phosphate + H+ in the cytosol. L-ascorbate 6-phosphate lactonase (EC 3.1.1.-), encoded by WP_055260156.1.
- 3-keto-L-gulonate-6-phosphate + H+ -> CO2 + L-Xylulose 5-phosphate in the cytosol. 3-keto-L-gulonate 6-phosphate decarboxylase (EC 4.1.1.85), no gene assigned.
- L-Xylulose 5-phosphate -> L-Ribulose 5-phosphate in the cytosol. L-xylulose 5-phosphate 3-epimerase (EC 5.1.3.22), encoded by WP_055260162.1 or WP_055260163.1.
- L-Ribulose 5-phosphate <-> D-Xylulose 5-phosphate in the cytosol. L-ribulose-phosphate 4-epimerase (EC 5.1.3.4), encoded by WP_055260162.1.
- H2O + 6pgg c -> D-Glucose 6-phosphate + D-Glucose in the cytosol. 6-phospho-beta-glucosidase, encoded by WP_055258530.1.
- ATP + Deoxyribose -> 2-Deoxy-D-ribose 5-phosphate + ADP + H+ in the cytosol. Deoxyribokinase (EC 2.7.1.15), encoded by WP_055257550.1.
- 2-Deoxy-D-ribose 5-phosphate -> Acetaldehyde + Glyceraldehyde 3-phosphate in the cytosol. Deoxyribose-phosphate aldolase (EC 4.1.2.4), encoded by WP_055259375.1.
- Acetaldehyde + H2O + Nicotinamide adenine dinucleotide -> Acetate + 2 H+ + Nicotinamide adenine dinucleotide - reduced in the cytosol. Aldehyde dehydrogenase (acetaldehyde, NAD) (EC 1.2.1.5), encoded by WP_055258950.1.
- D-Tagatose 1,6-biphosphate <-> Dihydroxyacetone phosphate + Glyceraldehyde 3-phosphate in the cytosol. Tagatose-bisphosphate aldolase (EC 4.1.2.40), no gene assigned.
- Glycerol 3-phosphate + Nicotinamide adenine dinucleotide phosphate <-> Dihydroxyacetone phosphate + H+ + Nicotinamide adenine dinucleotide phosphate - reduced in the cytosol. Glycerol-3-phosphate dehydrogenase (NADP) (EC 1.1.1.94), encoded by WP_055257216.1.
- 2-Deoxy-D-ribose 1-phosphate <-> 2-Deoxy-D-ribose 5-phosphate in the cytosol. Phosphopentomutase 2 (deoxyribose) (EC 5.4.2.7), encoded by WP_055258595.1.
- H2O + Sucrose 6-phosphate -> D-Fructose + D-Glucose 6-phosphate in the cytosol. Beta-fructofuranosidase (EC 3.2.1.26), encoded by WP_055257483.1 or WP_055257941.1.
- ATP + D-Fructose -> ADP + D-Fructose 6-phosphate + H+ in the cytosol. Hexokinase (D-fructose:ATP) (EC 2.7.1.4), encoded by WP_055257938.1.
- D-Fructose 6-phosphate + H2O -> D-Fructose + Phosphate in the cytosol. D-fructose 6-phosphate phosphatase, encoded by WP_055257458.1 or WP_055257966.1 or WP_055258165.1 or WP_055258546.1.
- D-Mannitol 1-phosphate + Nicotinamide adenine dinucleotide <-> D-Fructose 6-phosphate + H+ + Nicotinamide adenine dinucleotide - reduced in the cytosol. Mannitol-1-phosphate 5-dehydrogenase (EC 1.1.1.17), encoded by WP_055258560.1.
- D-Mannose 6-phosphate <-> D-Fructose 6-phosphate in the cytosol. Mannose-6-phosphate isomerase (EC 5.3.1.8), encoded by WP_055258185.1 or WP_055259010.1.
- ATP + D-Fructose 1-phosphate -> ADP + D-Fructose 1,6-bisphosphate + H+ in the cytosol. Fructose-1-phosphate kinase (EC 2.7.1.56), encoded by WP_055260180.1.
- Glycerol 3-phosphate + H2O -> Glycerol + Phosphate in the cytosol. Glycerol-3-phosphatase (EC 3.1.3.21), encoded by WP_055257458.1 or WP_055257966.1 or WP_055258165.1 or WP_055258546.1.
- H2O + Melibiose -> D-Galactose + D-Glucose in the cytosol. A-galactosidase (melibiose) (EC 3.2.1.22), encoded by WP_055259824.1.
- ATP + D-Galactose <-> ADP + Alpha-D-Galactose 1-phosphate + H+ in the cytosol. Galactokinase (EC 2.7.1.6), encoded by WP_055258418.1.
- D-Glucuronate <-> D-Fructuronate in the cytosol. Glucuronate isomerase (D-glucuronate) (EC 5.3.1.12), encoded by WP_055260041.1.
- D-Mannonate + Nicotinamide adenine dinucleotide <-> D-Fructuronate + H+ + Nicotinamide adenine dinucleotide - reduced in the cytosol. Mannonate oxidoreductase (EC 1.1.1.57), no gene assigned.
- D-Galacturonate <-> D-Tagaturonate in the cytosol. Glucuronate isomerase (D-galacturonate) (EC 5.3.1.12), encoded by WP_055260041.1.
- D-Altronate + Nicotinamide adenine dinucleotide <-> H+ + Nicotinamide adenine dinucleotide - reduced + D-Tagaturonate in the cytosol. Tagaturonate reductase (EC 1.1.1.58), encoded by WP_055260039.1.
- H2O + Lactose -> D-Galactose + D-Glucose in the cytosol. B-galactosidase (EC 3.2.1.23), encoded by WP_055260029.1.
- H2O + L-Lactaldehyde + Nicotinamide adenine dinucleotide -> 2 H+ + L-Lactate + Nicotinamide adenine dinucleotide - reduced in the cytosol. Lactaldehyde dehydrogenase (EC 1.2.1.22), encoded by WP_055258511.1.
- H+ + L-Lactaldehyde + Nicotinamide adenine dinucleotide - reduced <-> (S)-Propane-1,2-diol + Nicotinamide adenine dinucleotide in the cytosol. Lacaldehyde reductase (S-propane-1,2-diol forming) (EC 1.1.1.77), encoded by WP_055257042.1.
- D-Mannonate -> 2-Dehydro-3-deoxy-D-gluconate + H2O in the cytosol. D-mannonate hydrolyase (EC 4.2.1.8), encoded by WP_055259848.1.
- 2-Oxobutanoate + Coenzyme A -> Formate + Propanoyl-CoA in the cytosol. 2-Oxobutanoate formate lyase (EC 2.3.1.54), encoded by WP_055257808.1 and WP_055257810.1.
- 2-Oxobutanoate + Coenzyme A + Ferredoxin (oxidized form 4:2) <-> CO2 + H+ + Propanoyl-CoA + Ferredoxin (reduced form 4:2) in the cytosol. Pyruvate synthase, no gene assigned.
- Phosphate + Propanoyl-CoA -> Coenzyme A + Propanoyl phosphate in the cytosol. Phosphate acetyltransferase (EC 2.3.1.8), encoded by WP_055257189.1.
- ADP + Propanoyl phosphate <-> ATP + Propionate (n-C3:0) in the cytosol. Propionate kinase (EC 2.7.2.15), encoded by WP_055257188.1.
- ATP + Coenzyme A + Propionate (n-C3:0) -> ADP + Phosphate + Propanoyl-CoA in the cytosol. Acetate-CoA ligase (ADP-forming) (EC 6.2.1.13), no gene assigned.
- ATP + D-Tagatose 6-phosphate -> ADP + H+ + D-Tagatose 1,6-biphosphate in the cytosol. Phosphofructokinase (EC 2.7.1.56), encoded by WP_055257782.1 or WP_055258084.1 or WP_055259866.1.
- 2-Phosphoglycolate + H2O -> Glycolate + Phosphate in the cytosol. Phosphoglycolate phosphatase (EC 3.1.3.18), encoded by WP_055260216.1.
- D-Mannose 1-phosphate <-> D-Mannose 6-phosphate in the cytosol. Phosphomannomutase (EC 5.4.2.8), encoded by WP_055257309.1.
- H2O + D-Mannose 6-phosphate -> D-Mannose + Phosphate in the cytosol. Mannose 6-phosphate phosphatase, encoded by WP_055257458.1 or WP_055257966.1 or WP_055258165.1 or WP_055258546.1.
- ATP + D-Mannose -> ADP + H+ + D-Mannose 6-phosphate in the cytosol. Hexokinase (D-mannose:ATP) (EC 2.7.1.7), no gene assigned.
- Alpha-D-Ribose 1-phosphate <-> Alpha-D-Ribose 5-phosphate in the cytosol. Phosphopentomutase (EC 5.4.2, 5.4.2.2, 5.4.2.7), encoded by WP_055258595.1.
- H2O + Alpha-D-Ribose 5-phosphate -> Phosphate + D-Ribose in the cytosol. Ribose 5-phosphate phosphatase, encoded by WP_055257458.1 or WP_055257966.1 or WP_055258165.1 or WP_055258546.1.
- ATP + D-Ribose -> ADP + H+ + Alpha-D-Ribose 5-phosphate in the cytosol. Ribokinase (EC 2.7.1.15), encoded by WP_055257550.1.
- H2O + Sucrose -> D-Fructose + D-Glucose in the cytosol. Sucrose hydrolyzing enzyme (EC 3.2.1.48), encoded by WP_055257483.1 or WP_055257584.1.
- L-tartrate -> H2O + Oxaloacetate in the cytosol. L(+)-tartrate dehydratase (EC 4.2.1.32), encoded by WP_055259005.1 and WP_055259006.1.
- UDPglucose <-> UDPgalactose in the cytosol. UDPglucose 4-epimerase (EC 5.1.3.2), encoded by WP_055258218.1 or WP_055260223.1.
- Maltose + Maltotriose -> D-Glucose + Maltotetraose in the cytosol. Amylomaltase (maltotriose) (EC 2.4.1.25), encoded by WP_055260019.1.
- Maltose + Maltotetraose -> D-Glucose + Maltopentaose in the cytosol. Amylomaltase (maltotetraose) (EC 2.4.1.25), encoded by WP_055260019.1.
- Maltose + Maltopentaose -> D-Glucose + Maltohexaose in the cytosol. Amylomaltase (maltopentaose) (EC 2.4.1.25), encoded by WP_055260019.1.
- Maltose + Maltohexaose -> D-Glucose + Maltoheptaose in the cytosol. Amylomaltase (maltohexaose) (EC 2.4.1.25), encoded by WP_055260019.1.
- H2O + Maltoheptaose -> D-Glucose + Maltohexaose in the cytosol. Maltodextrin glucosidase (maltoheptaose) (EC 3.2.1.20), encoded by WP_055257584.1 or WP_055258346.1 or WP_055260169.1.
- H2O + Maltohexaose -> D-Glucose + Maltopentaose in the cytosol. Maltodextrin glucosidase (maltohexaose) (EC 3.2.1.20), encoded by WP_055257584.1 or WP_055258346.1 or WP_055260169.1.
- H2O + Maltopentaose -> D-Glucose + Maltotetraose in the cytosol. Maltodextrin glucosidase (maltopentaose) (EC 3.2.1.74), encoded by WP_055257584.1 or WP_055258346.1 or WP_055260169.1.
- H2O + Maltotetraose -> D-Glucose + Maltotriose in the cytosol. Maltodextrin glucosidase (maltotetraose), encoded by WP_055257584.1 or WP_055258346.1 or WP_055260169.1.
- H2O + Maltotriose -> D-Glucose + Maltose in the cytosol. Maltodextrin glucosidase (maltotriose) (EC 3.2.1.20), encoded by WP_055257584.1 or WP_055258346.1 or WP_055260169.1.